One subsystem of simpleRev_recon3 (sysbiolux/ISB705MetabolicNetworkModeling), a genome-scale metabolic model of Homo sapiens: 961 reactions and 90 genes (part 2 of 7).

142. Beta Oxidation of Fatty Acid, EC 4.2.1.74
   5 H2O + 2 Oxygen + 5 NAD+ + 5 CoA + Gamma-Linolenoyl Coenzyme A → 5 H+ + 5 NADH + 5 Acetyl Coenzyme A + 2 Hydrogen Peroxide + Octanoyl Coenzyme A (N-C8:0 Coenzyme A)  (mitochondrion)
   Genes: ACADM or ACADS
   Note: _5 rounds of beta ox, 3 degrees loss of saturation -> only 2 fad oxidized to fadh2 - in peroxisome, no fad, 1ste set of beta-ox is by acyl-coa oxidase (passes electrons directly to o2 -> h2o2) peroxisomal (very long chain FA) c18:3,n-6 -> c8:0, 4 step FAO lumped for 2 rounds  also includes EC 1.1.1.35, 1.1.1.211, 1.3.3.6, 4.2.1.17, 4.2.1.74 NJ

143. Fatty Acid Beta Oxidation (C18:3->C16:3), Mitochondrial
   H2O + NAD+ + CoA + FAD + Gamma-Linolenoyl Coenzyme A → H+ + NADH + Acetyl Coenzyme A + FADH2 + 4,7,10-Hexadecatrienoyl Coenzyme A  (mitochondrion)
   Genes: ACADVL and HADHA and HADHB
   Evidence: PMID 20195903, 20490924

144. Fatty Acid Beta Oxidation (C16:3->C16:4), Mitochondrial
   FAD + 4,7,10-Hexadecatrienoyl Coenzyme A → FADH2 + 2,4,7,10-Hexadecatetraenoyl Coenzyme A  (mitochondrion)
   Genes: ACADVL

145. Fatty Acid Beta Oxidation (C16:4->C16:3), Mitochondrial
   H+ + NADPH + 2,4,7,10-Hexadecatetraenoyl Coenzyme A → NADP+ + 3,7,10-Hexadecatrienoyl Coenzyme A  (mitochondrion)
   Genes: DECR1
   Evidence: PMID 7818482

146. Isomerization (C16:3), Mitochondrial
   3,7,10-Hexadecatrienoyl Coenzyme A → 2,7,10-Hexadecatrienoyl Coenzyme A  (mitochondrion)
   Genes: ECI1

147. Fatty Acid Beta Oxidation (C16:3->C14:2), Mitochondrial
   H2O + NAD+ + CoA + 2,7,10-Hexadecatrienoyl Coenzyme A → H+ + NADH + Acetyl Coenzyme A + 5,8-Tetradecadienoyl Coenzyme A  (mitochondrion)
   Genes: HADHA and HADHB
   Evidence: PMID 20195903, 20490924

148. Fatty Acid Beta Oxidation (C14:2->C12:2), Mitochondrial
   H2O + NAD+ + CoA + FAD + 5,8-Tetradecadienoyl Coenzyme A → H+ + NADH + Acetyl Coenzyme A + FADH2 + 3,6-Dodecadienoyl Coenzyme A  (mitochondrion)
   Genes: ACADVL and HADHA and HADHB
   Evidence: PMID 20195903, 20490924

149. Isomerization (C12:2), Mitochondrial
   3,6-Dodecadienoyl Coenzyme A → 2,6-Dodecadienoyl Coenzyme A  (mitochondrion)
   Genes: ECI1
   Note: delta3-cis/trans-->delta2-trans-enoyl coA isomerase enzyme catalyzes this reaction in mitochondria.

150. Fatty Acid Beta Oxidation (C12:2->C10:1), Mitochondrial
   H2O + NAD+ + CoA + 2,6-Dodecadienoyl Coenzyme A → H+ + NADH + Acetyl Coenzyme A + 4-Decenoyl Coenzyme A  (mitochondrion)
   Genes: ECHS1 and HADH and ACAA2
   Evidence: PMID 20195903, 20490924
   Note: one cycle of beta oxidation occurs in mitochondria

151. Fatty Acid Beta Oxidation (C10:1->C10:2), Mitochondrial
   FAD + 4-Decenoyl Coenzyme A → FADH2 + 2,4-Decadienoyl Coenzyme A  (mitochondrion)
   Genes: ACOX1 or ACADM
   Evidence: PMID 15337167
   Note: acyl coA dehydrogenase enzyme catalyzes this reaction in  mitochondria.first step of beta oxidation

152. 2, 4-Dienoyl Coenzyme A Reductase (NADPH), EC 1.3.1.34
   H+ + NADH + 2,4-Decadienoyl Coenzyme A → NAD+ + 3-Decenoyl Coenzyme A  (mitochondrion)
   Genes: DECR1 or DECR2
   Evidence: PMID 7775433, 11356164

153. Beta Oxidation of Long Chain Fatty Acid, EC 4.2.1.74
   H2O + Oxygen + NAD+ + CoA + (4Z,7Z,10Z,13Z,16Z)-Docosapentaenoyl Coenzyme A → H+ + NADH + Acetyl Coenzyme A + Hydrogen Peroxide + Eicosa-5,8,11,14,17-All-Cis-Pentaenoyl Coenzyme A  (mitochondrion)
   Genes: ACADS or ACADM
   Note: _1 round beta ox - c22:5,n-3 -> c20:5, n-3 - final '3' in abbreviation indicates omega3 FA 4 step FAO lumped for 2 rounds  also includes EC 1.1.1.35, 1.1.1.211, 1.3.3.6, 4.2.1.17, 4.2.1.74 NJ

154. Fatty Acid Beta Oxidation (C22:5->C22:6), Mitochondrial
   FAD + (4Z,7Z,10Z,13Z,16Z)-Docosapentaenoyl Coenzyme A → FADH2 + 2,4,7,10,13,16-Docosahexenoyl Coenzyme A  (mitochondrion)
   Genes: ACADVL
   Note: acyl coA dehydrogenase

155. Fatty Acid Beta Oxidation (C22:6->C22:5), Mitochondrial
   H+ + NADPH + 2,4,7,10,13,16-Docosahexenoyl Coenzyme A → NADP+ + 3,7,10,13,16-Docosapentenoyl Coenzyme A  (mitochondrion)
   Genes: DECR1
   Evidence: PMID 7818482
   Note: 2,4-dienoyl coA reductase

156. Isomerization (C22:5), Mitochondrial
   3,7,10,13,16-Docosapentenoyl Coenzyme A → 2,7,10,13,16-Docosapentenoyl Coenzyme A  (mitochondrion)
   Genes: ECI1
   Note: cis-delta3->trans-delta2 isomerase

157. Fatty Acid Beta Oxidation (C22:5->C20:4), Mitochondrial
   H2O + NAD+ + CoA + 2,7,10,13,16-Docosapentenoyl Coenzyme A → H+ + NADH + Acetyl Coenzyme A + 5,8,11,14-Eicosatetraenoyl Coenzyme A  (mitochondrion)
   Genes: HADHA and HADHB
   Evidence: PMID 20195903, 20490924

158. Fatty Acid Beta Oxidation (C20:4->C18:4), Mitochondrial
   H2O + NAD+ + CoA + FAD + 5,8,11,14-Eicosatetraenoyl Coenzyme A → H+ + NADH + Acetyl Coenzyme A + FADH2 + 3,6,9,12-Octadecatetraenoyl Coenzyme A  (mitochondrion)
   Genes: ACADVL and HADHA and HADHB
   Evidence: PMID 20195903, 20490924

159. Isomerization of (C18:4), Mitochondrial
   3,6,9,12-Octadecatetraenoyl Coenzyme A → 2,6,9,12-Octadecatetraenoyl Coenzyme A  (mitochondrion)
   Genes: ECI1
   Note: cis-delta3->trans-delta2 isomerase

160. Fatty Acid Beta Oxidation (C18:4->C16:3), Mitochondrial
   H2O + NAD+ + CoA + 2,6,9,12-Octadecatetraenoyl Coenzyme A → H+ + NADH + Acetyl Coenzyme A + 4,7,10-Hexadecatrienoyl Coenzyme A  (mitochondrion)
   Genes: HADHA and HADHB
   Evidence: PMID 20195903, 20490924
   Note: beta oxidation

161. Enoyl Coenzyme A Hydratase, EC 4.2.1.17, 1.1.1.35, 1.1.1.211, 1.3.8.7, 1.3.8.8, 1.3.8.9, 2.3.1.16
   10 H2O + 10 NAD+ + 10 CoA + 5 FAD + (4Z,7Z,10Z,13Z,16Z)-Docosapentaenoyl Coenzyme A → 10 H+ + 10 NADH + 11 Acetyl Coenzyme A + 5 FADH2  (mitochondrion)
   Genes: ACAA1 or HSD17B10 or ACADVL or HADHA or ACADL or ACADM or ECHS1 or HADHB or HADH or ACAA2 or ACAD9

162. Carnitine O-Palmitoyltransferase, EC 2.3.1.21
   L-Carnitine + Dihomo-Gamma-Linolenyl Coenzyme A ⇌ CoA + 8Z,11Z,14Z-Eicosatrienoylcarnitine  (cytosol)
   Genes: CPT1B or CPT1B or CPT1B or CPT1C or CPT1A or CPT1B

163. Transport into the Mitochondria (Carnitine)
   8Z,11Z,14Z-Eicosatrienoylcarnitine [cytosol] ⇌ 8Z,11Z,14Z-Eicosatrienoylcarnitine [mitochondrion]
   Genes: SLC25A20

164. Carnitine Transferase
   CoA + 8Z,11Z,14Z-Eicosatrienoylcarnitine → L-Carnitine + Dihomo-Gamma-Linolenyl Coenzyme A  (mitochondrion)
   Genes: CPT2

165. Beta Oxidation of Fatty Acid, EC 4.2.1.74
   H2O + NAD+ + CoA + FAD + Dihomo-Gamma-Linolenyl Coenzyme A → H+ + NADH + Acetyl Coenzyme A + FADH2 + Gamma-Linolenoyl Coenzyme A  (mitochondrion)
   Genes: ACADS or ACADM
   Note: c20:3 -> c18:3 4 step FAO lumped also includes EC 1.1.1.35, 1.1.1.211, 1.3.3.6, 4.2.1.17, 4.2.1.74 NJ

166. Dmnoncoacrncpt1, EC 1.5.99.2
   L-Carnitine + 4,8 Dimethylnonanoyl Coenzyme A ⇌ CoA + 4,8-Dimethylnonanoyl Carnitine  (cytosol)
   Evidence: PMID 9299016, 9819701

167. 4, 8 Dimethylnonanoyl Carnitine Transport, Mitochondrial
   4,8-Dimethylnonanoyl Carnitine [cytosol] ⇌ 4,8-Dimethylnonanoyl Carnitine [mitochondrion]
   Evidence: PMID 9299016, 9819701

168. Dmnoncrncpt2
   CoA + 4,8-Dimethylnonanoyl Carnitine → L-Carnitine + 4,8 Dimethylnonanoyl Coenzyme A  (mitochondrion)
   Evidence: PMID 9299016, 9819701

169. Beta Oxidation of Long Chain Fatty Acid, EC 1.3.99.3
   H2O + NAD+ + CoA + 4,8 Dimethylnonanoyl Coenzyme A → H+ + NADH + Acetyl Coenzyme A + 2,6 Dimethylheptanoyl Coenzyme A  (mitochondrion)
   Genes: ACADM
   Evidence: PMID 9819701
   Note: TV Other enzymes: 1.3.3.6, 4.2.1.74, 4.2.1.17, 1.1.1.35, 1.1.1.211 1 round of beta ox of branched chain FA from peroxisome NJ

170. Medium-Chain Acyl Coenzyme A Dehydrogenase, EC 1.3.8.7, 1.3.8.8
   FAD + 4,8 Dimethylnonanoyl Coenzyme A → 2 H+ + FADH2 + 4(R),8-Dimethyl-Trans-2-Nonenoyl Coenzyme A  (mitochondrion)
   Genes: ACADL or ACADM
   Evidence: PMID 10407780, 9819701, 9469587

171. Enoyl Coenzyme A Hydratase, EC 4.2.1.17
   H2O + 4(R),8-Dimethyl-Trans-2-Nonenoyl Coenzyme A → 3(S)-Hydroxy-4(R),8-Dimethyl-Nonanoyl Coenzyme A  (mitochondrion)
   Genes: ECHS1 or HADHA or EHHADH or HADHB
   Evidence: PMID 10407780, 9469587, 9819701

172. 3-Hydroxyacyl Coenzyme A Dehydrogenase, EC 1.1.1.35
   NAD+ + 3(S)-Hydroxy-4(R),8-Dimethyl-Nonanoyl Coenzyme A → H+ + NADH + 3-Oxo-4(R),8-Dimethyl-Nonanoyl Coenzyme A  (mitochondrion)
   Genes: HADHA or HSD17B4 or EHHADH or HADH or HSD17B10 or HADHB
   Evidence: PMID 10407780, 9469587, 9819701

173. Acetyl Coenzyme A C-Acyltransferase, EC 2.3.1.16
   CoA + 3-Oxo-4(R),8-Dimethyl-Nonanoyl Coenzyme A → Acetyl Coenzyme A + 2(R),6-Dimethyl-Heptanoyl Coenzyme A  (mitochondrion)
   Genes: ACAA2 or HADHB or HADHA
   Evidence: PMID 10407780, 9469587, 9819701

174. Alpha-Methylacyl Coenzyme A Racemase, EC 5.1.99.4
   2(R),6-Dimethyl-Heptanoyl Coenzyme A → 2(S),6-Dimethyl-Heptanoyl Coenzyme A  (mitochondrion)
   Genes: AMACR
   Evidence: PMID 10407780, 9469587, 9819701

175. RE3185M, EC 1.3.99.3
   FAD + 2(S),6-Dimethyl-Heptanoyl Coenzyme A → FADH2 + 2,6-Dimethyl-Trans-2-Heptenoyl Coenzyme A  (mitochondrion)
   Genes: ACADM or ACADL or ACADSB
   Evidence: PMID 10407780, 9469587, 9819701

176. Enoyl Coenzyme A Hydratase, EC 4.2.1.17
   H2O + 2,6-Dimethyl-Trans-2-Heptenoyl Coenzyme A → 3(S)-Hydroxy-2(S),6-Dimethyl-Heptanoyl Coenzyme A  (mitochondrion)
   Genes: ECHS1 or HADHA or EHHADH or HADHB
   Evidence: PMID 10407780, 9469587, 9819701

177. 3-Hydroxyacyl Coenzyme A Dehydrogenase, EC 1.1.1.35
   NAD+ + 3(S)-Hydroxy-2(S),6-Dimethyl-Heptanoyl Coenzyme A → H+ + NADH + 3-Oxo-(2S)-Methylisocapryloyl Coenzyme A  (mitochondrion)
   Genes: HADHA or HSD17B4 or EHHADH or HADH or HSD17B10 or HADHB
   Evidence: PMID 10407780, 9469587, 9819701

178. Acetyl Coenzyme A C-Acyltransferase, EC 2.3.1.16
   CoA + 3-Oxo-(2S)-Methylisocapryloyl Coenzyme A → Propanoyl Coenzyme A + 4-Methyl-Pentanoyl Coenzyme A  (mitochondrion)
   Genes: ACAA2 or HADHB or HADHA
   Evidence: PMID 10407780, 9469587, 9819701

179. RE3186M, EC 1.3.99.3
   FAD + 4-Methyl-Pentanoyl Coenzyme A → FADH2 + 4-Methyl-Trans-2-Pentenoyl Coenzyme A  (mitochondrion)
   Genes: ACADM or ACADL or ACADSB
   Evidence: PMID 10407780, 9469587, 9819701

180. Enoyl Coenzyme A Hydratase, EC 4.2.1.17
   H2O + 4-Methyl-Trans-2-Pentenoyl Coenzyme A → 3(S)-Hydroxy-4-Methyl-Pentanoyl Coenzyme A  (mitochondrion)
   Genes: ECHS1 or HADHA or EHHADH or HADHB
   Evidence: PMID 10407780, 9469587, 9819701

181. 3-Hydroxyacyl Coenzyme A Dehydrogenase, EC 1.1.1.35
   NAD+ + 3(S)-Hydroxy-4-Methyl-Pentanoyl Coenzyme A → H+ + NADH + 3-Oxo-4-Methyl-Pentanoyl Coenzyme A  (mitochondrion)
   Genes: HADHA or HSD17B4 or EHHADH or HADH or HSD17B10 or HADHB
   Evidence: PMID 10407780, 9469587, 9819701

182. Acetyl Coenzyme A C-Acyltransferase, EC 2.3.1.16
   CoA + 3-Oxo-4-Methyl-Pentanoyl Coenzyme A → Acetyl Coenzyme A + Isobutyryl Coenzyme A  (mitochondrion)
   Genes: ACAA2 or HADHB or HADHA
   Evidence: PMID 10407780, 9469587, 9819701

183. Carnitine O-Palmitoyltransferase, EC 2.3.1.21
   L-Carnitine + (8Z,11Z,14Z,17Z)-Eicosatetraenoyl Coenzyme A → CoA + 8Z,11Z,14Z,17Z-Eicosatetraenoylcarnitine  (cytosol)
   Genes: CPT1B or CPT1B or CPT1B or CPT1C or CPT1A or CPT1B

184. Transport of 8Z,11Z,14Z,17Z-Eicosatetraenoylcarnitine, Mitochondrial
   8Z,11Z,14Z,17Z-Eicosatetraenoylcarnitine [cytosol] ⇌ 8Z,11Z,14Z,17Z-Eicosatetraenoylcarnitine [mitochondrion]
   Genes: SLC25A20

185. Carnitine Transferase, EC 4.2.1.17
   CoA + 8Z,11Z,14Z,17Z-Eicosatetraenoylcarnitine → L-Carnitine + (8Z,11Z,14Z,17Z)-Eicosatetraenoyl Coenzyme A  (mitochondrion)
   Genes: CPT2

186. Beta Oxidation Fatty Acid, EC 4.2.1.74
   H2O + NAD+ + CoA + FAD + (8Z,11Z,14Z,17Z)-Eicosatetraenoyl Coenzyme A → H+ + NADH + Acetyl Coenzyme A + FADH2 + Stearidonoyl Coenzyme A  (mitochondrion)
   Genes: ACADS or ACADM
   Note: _1 rounds of beta ox c20:4 -> c18:4 4 step FAO lumped for 2 rounds  also includes EC 1.1.1.35, 1.1.1.211, 1.3.3.6, 4.2.1.17, 4.2.1.74 NJ

187. Enoyl Coenzyme A Hydratase, EC 4.2.1.17, 1.1.1.35, 1.1.1.211, 1.3.8.7, 1.3.8.8, 1.3.8.9, 2.3.1.16
   9 H2O + 9 NAD+ + 9 CoA + 5 FAD + (8Z,11Z,14Z,17Z)-Eicosatetraenoyl Coenzyme A → 9 H+ + 9 NADH + 10 Acetyl Coenzyme A + 5 FADH2  (mitochondrion)
   Genes: ACAA1 or HSD17B10 or ACADVL or HADHA or ACADL or ACADM or ECHS1 or HADHB or HADH or ACAA2 or ACAD9

188. Carnitine O-Palmitoyltransferase, EC 2.3.1.21
   L-Carnitine + (2E)-Octadecenoyl Coenzyme A ⇌ CoA + Elaidic carnitine  (cytosol)
   Genes: CPT1B or CPT1B or CPT1B or CPT1C or CPT1A or CPT1B

189. Transport of (9E)-Octadecenoylcarnitine, Mitochondrial
   Elaidic carnitine [cytosol] ⇌ Elaidic carnitine [mitochondrion]
   Genes: SLC25A20

190. Carnitine O-Palmitoyltransferase, EC 2.3.1.21
   L-Carnitine + 9E-Octadecenoic Acid ⇌ CoA + Elaidic carnitine  (cytosol)
   Genes: CPT1A or CPT1C or CPT1B

191. Carnitine Fatty-Acyl Transferase, EC 2.3.1.21
   L-Carnitine + Heptadecanoyl Coenzyme A ⇌ CoA + Heptadecanoylcarnitine  (cytosol)
   Genes: CPT1B or CPT1B or CPT1A or CPT1C or CPT1B
   Evidence: PMID 1988962

192. Heptadecanoate Transport into the Mitochondria
   Heptadecanoylcarnitine [cytosol] ⇌ Heptadecanoylcarnitine [mitochondrion]
   Genes: SLC25A20
   Evidence: PMID 14598172

193. Carnitine O-Palmitoyltransferase, EC 2.3.1.21
   L-Carnitine + (6Z,9Z)-Octadecadienoyl Coenzyme A ⇌ CoA + 6Z,9Z-Octadecadienoylcarnitine  (cytosol)
   Genes: CPT1B or CPT1B or CPT1B or CPT1C or CPT1A or CPT1B

194. Transport into the Mitochondria (Carnitine)
   6Z,9Z-Octadecadienoylcarnitine [cytosol] ⇌ 6Z,9Z-Octadecadienoylcarnitine [mitochondrion]
   Genes: SLC25A20

195. Carnitine Transferase
   CoA + 6Z,9Z-Octadecadienoylcarnitine → L-Carnitine + (6Z,9Z)-Octadecadienoyl Coenzyme A  (mitochondrion)
   Genes: CPT2

196. Beta Oxidation of Fatty Acid, EC 4.2.1.74
   5 H2O + 5 NAD+ + 5 CoA + 3 FAD + (6Z,9Z)-Octadecadienoyl Coenzyme A → 5 H+ + 5 NADH + 5 Acetyl Coenzyme A + 3 FADH2 + Octanoyl Coenzyme A (N-C8:0 Coenzyme A)  (mitochondrion)
   Genes: ACADM or ACADS
   Note: c18:2, transe -> c8:0 - 5 rounds of beta ox, lose 2 degrees of unsat - only 3 fad oxidized 4 step FAO lumped also includes EC 1.1.1.35, 1.1.1.211, 1.3.3.6, 4.2.1.17, 4.2.1.74 NJ

197. Fatty Acid Beta Oxidation Trans (C18:2->C16:2), Mitochondrial
   H2O + NAD+ + CoA + FAD + (6Z,9Z)-Octadecadienoyl Coenzyme A → H+ + NADH + Acetyl Coenzyme A + FADH2 + Trans7,10-Hexadecadienoyl Coenzyme A  (mitochondrion)
   Genes: ACADVL and HADHA and HADHB
   Evidence: PMID 20195903, 20490924
   Note: mitochondrial beta oxidation

198. Fatty Acid Beta Oxidation (C16:2->C16:2Oh), Mitochondrial
   H2O + FAD + Trans7,10-Hexadecadienoyl Coenzyme A → FADH2 + 3-Hydroxy Trans7,10-Hexadecadienoyl Coenzyme A  (mitochondrion)
   Genes: ACADVL and HADHA
   Evidence: PMID 21281499

199. Transport of 3-Hydroxy Trans7, 10-Hexadecadienoylcoa from Mitochondria into Cytosol
   3-Hydroxy Trans7,10-Hexadecadienoyl Coenzyme A [mitochondrion] → 3-Hydroxy Trans7,10-Hexadecadienoyl Coenzyme A [cytosol]
   Genes: DBI
   Evidence: PMID 20511713, 11859412, 16908521, 8001684
   Note: acyl coA binding protein is localized in cytosol, nucelus, golgi, E.R., mitochondrial inter memebrane space. In mitochondria its released when the integrity of the organelle is compromised. It has wide role in lipid metabolism, also acts as a coA transporter between different cellular compartments. can transport accumulated acyl coAs from cutosol into mitochondria for beta oxidation or into cytosol for either transport into other compartemnts or for elliciting signalling cascades.

200. Production of 3-Hydroxy Hexadecadienoyl Carnitine
   L-Carnitine + 3-Hydroxy Trans7,10-Hexadecadienoyl Coenzyme A → CoA + 3-Hydroxy Trans7,10-Hexadecadienoyl Carnitine  (cytosol)
   Genes: CPT1A or CPT1B or CPT1C
   Evidence: PMID 21281499

201. Excretion of 3-Hydroxy Trans7,10-Hexadecadienoyl Carnitine
   3-Hydroxy Trans7,10-Hexadecadienoyl Carnitine [cytosol] → 3-Hydroxy Trans7,10-Hexadecadienoyl Carnitine [extracellular space]
   Evidence: PMID 21281499

202. Fatty Acid Beta Oxidation Trans (C16:2->C14:2), Mitochondrial
   H2O + NAD+ + CoA + FAD + Trans7,10-Hexadecadienoyl Coenzyme A → H+ + NADH + Acetyl Coenzyme A + FADH2 + Trans5,8Tetradecadienoyl Coenzyme A  (mitochondrion)
   Genes: ACADVL and HADHA and HADHB
   Evidence: PMID 20195903, 20490924
   Note: mitochondrial beta oxidation

203. Fatty Acid Beta Oxidation (C14:2->C14:2Oh), Mitochondrial
   H2O + FAD + Trans5,8Tetradecadienoyl Coenzyme A → FADH2 + 3-Hydroxy Trans5,8Tetradecadienoyl Coenzyme A  (mitochondrion)
   Genes: ACADVL and HADHA
   Evidence: PMID 21281499

204. Transport of 3-Hydroxytetradeca Dienoyl Coenzyme A from Mitochondria into Cytosol
   3-Hydroxy Trans5,8Tetradecadienoyl Coenzyme A [mitochondrion] → 3-Hydroxy Trans5,8Tetradecadienoyl Coenzyme A [cytosol]
   Genes: DBI
   Evidence: PMID 20511713, 11859412, 16908521, 8001684
   Note: acyl coA binding protein is localized in cytosol, nucelus, golgi, E.R., mitochondrial inter memebrane space. In mitochondria its released when the integrity of the organelle is compromised. It has wide role in lipid metabolism, also acts as a coA transporter between different cellular compartments. can transport accumulated acyl coAs from cutosol into mitochondria for beta oxidation or into cytosol for either transport into other compartemnts or for elliciting signalling cascades.

205. Production of 3-Hydroxytetradeca Dienoyl Carnitine
   L-Carnitine + 3-Hydroxy Trans5,8Tetradecadienoyl Coenzyme A → CoA + 3-Hydroxy Trans5,8Tetradecadienoyl Carnitine  (cytosol)
   Genes: CPT1A or CPT1B or CPT1C
   Evidence: PMID 21281499

206. Excretion of 3-Hydroxy Trans5,8Tetradecadienoyl Carnitine
   3-Hydroxy Trans5,8Tetradecadienoyl Carnitine [cytosol] → 3-Hydroxy Trans5,8Tetradecadienoyl Carnitine [extracellular space]
   Evidence: PMID 21281499

207. Fatty Acid Beta Oxidation Trans (C14:2->C12:2), Mitochondrial
   H2O + NAD+ + CoA + FAD + Trans5,8Tetradecadienoyl Coenzyme A → H+ + NADH + Acetyl Coenzyme A + FADH2 + Trans3,6Dodecadienoyl Coenzyme A  (mitochondrion)
   Genes: ACADVL and HADHA and HADHB
   Evidence: PMID 20195903, 20490924
   Note: mitochondrial beta oxidation

208. Isomerization Trans (C12:2), Mitochondrial
   Trans3,6Dodecadienoyl Coenzyme A → Trans2,6Dodecadienoyl Coenzyme A  (mitochondrion)
   Genes: ECI1
   Note: cis-delta3->trans-delta2 isomerase

209. Fatty Acid Beta Oxidation Trans (C12:2->C10:1), Mitochondrial
   H2O + NAD+ + CoA + Trans2,6Dodecadienoyl Coenzyme A → H+ + NADH + Acetyl Coenzyme A + Trans4Decenoyl Coenzyme A  (mitochondrion)
   Genes: ECHS1 and HADH and ACAA2
   Evidence: PMID 20195903, 20490924
   Note: mitochondrial beta oxidation

210. Fatty Acid Beta Oxidation Trans (C10:1->C10:2), Mitochondrial
   FAD + Trans4Decenoyl Coenzyme A → FADH2 + Cis2Trans4Decadienoyl Coenzyme A  (mitochondrion)
   Genes: ACADM
   Evidence: PMID 15337167
   Note: first cycle of mitochondrial beta oxidation.

211. Fatty Acid Beta Oxidation Trans (C10:2->C10:1), Mitochondrial
   H+ + NADPH + Cis2Trans4Decadienoyl Coenzyme A → NADP+ + 3-Decenoyl Coenzyme A  (mitochondrion)
   Genes: DECR1
   Evidence: PMID 7818482
   Note: 2,4-dienoyl coA reductase

212. Hydrolysis of Trans7, 10-Hexadecadienoylcoa to 7Z, 10Z-Hexadecadienoic Acid, EC 3.1.2.2
   H2O + Trans7,10-Hexadecadienoyl Coenzyme A → H+ + CoA + 7Z,10Z-Hexadecadienoic Acid  (mitochondrion)
   Genes: ACOT2 or ACOT7 or ACOT8 or ACOT13
   Evidence: PMID 11755680
   Note: Acyl-CoA thioesterases are a group of enzymes that catalyze the hydrolysis of acyl-CoAs to the free fatty acid and coenzyme A (CoASH), providing the potential to regulate intracellular levels of acyl-CoAs, free fatty acids and CoASH. These enzymes are localized in almost all cellular compartments such as endoplasmic reticulum, cytosol, mitochondrial and peroxisomes. Acyl-CoA thioesterases are highly regulated by peroxisome proliferator-activated receptors (PPARs), and other nutritional factors, which has led to the conclusion that they are involved in lipid metabolism. Cellular locations of th

213. Enoyl Coenzyme A Hydratase, EC 4.2.1.17, 1.1.1.35, 1.1.1.211, 1.3.8.7, 1.3.8.8, 1.3.8.9, 2.3.1.16
   8 H2O + 8 NAD+ + 8 CoA + 6 FAD + (6Z,9Z)-Octadecadienoyl Coenzyme A → 8 H+ + 8 NADH + 9 Acetyl Coenzyme A + 6 FADH2  (mitochondrion)
   Genes: ACAA1 or HSD17B10 or ACADVL or HADHA or ACADL or ACADM or ECHS1 or HADHB or HADH or ACAA2 or ACAD9

214. Carnitine O-Palmitoyltransferase, EC 2.3.1.21
   L-Carnitine + Linoleic Coenzyme A ⇌ CoA + Linoleyl Carnitine  (cytosol)
   Genes: CPT1B or CPT1B or CPT1B or CPT1C or CPT1A or CPT1B

215. Transport into the Mitochondria (Carnitine)
   Linoleyl Carnitine [cytosol] ⇌ Linoleyl Carnitine [mitochondrion]
   Genes: SLC25A20

216. Carnitine Transferase
   CoA + Linoleyl Carnitine → L-Carnitine + Linoleic Coenzyme A  (mitochondrion)
   Genes: CPT2

217. Beta Oxidation of Fatty Acid, EC 4.2.1.74
   5 H2O + 5 NAD+ + 5 CoA + 3 FAD + Linoleic Coenzyme A → 5 H+ + 5 NADH + 5 Acetyl Coenzyme A + 3 FADH2 + Octanoyl Coenzyme A (N-C8:0 Coenzyme A)  (mitochondrion)
   Genes: ACADM or ACADS
   Note: c18:2,n-6 -> c8:0 - 5 rounds of beta ox, lose 2 degrees of unsat - only 3 fad oxidized 4 step FAO lumped also includes EC 1.1.1.35, 1.1.1.211, 1.3.3.6, 4.2.1.17, 4.2.1.74 NJ

218. RE1516M, EC 1.3.99.13
   FAD + Linoleic Coenzyme A → FADH2 + Trans,Cis,Cis-2,9,12-Octadecatrienoyl Coenzyme A  (mitochondrion)
   Genes: ACADL or ACOX1
   Evidence: PMID 10407780, 11356167, 8973539

219. Enoyl Coenzyme A Hydratase, EC 4.2.1.17
   H2O + Trans,Cis,Cis-2,9,12-Octadecatrienoyl Coenzyme A → (3S)-3-Hydroxylinoleoyl Coenzyme A  (mitochondrion)
   Genes: ECHS1 or HADHA or EHHADH or HADHB
   Evidence: PMID 10407780, 7923814, 9568246, 9920399

220. 3-Hydroxyacyl Coenzyme A Dehydrogenase, EC 1.1.1.35
   NAD+ + (3S)-3-Hydroxylinoleoyl Coenzyme A → H+ + NADH + 3-Oxolinoleoyl Coenzyme A  (mitochondrion)
   Genes: HADHA or HSD17B4 or EHHADH or HADH or HSD17B10 or HADHB
   Evidence: PMID 7846063

221. Acetyl Coenzyme A C-Acyltransferase, EC 2.3.1.16
   CoA + 3-Oxolinoleoyl Coenzyme A → Acetyl Coenzyme A + Cis,Cis-Palmito-7,10-Dienoyl Coenzyme A  (mitochondrion)
   Genes: ACAA2 or HADHB or HADHA
   Evidence: PMID 10407780, 7923814, 9568246, 9920399

222. RE1517M, EC 1.3.99.13
   FAD + Cis,Cis-Palmito-7,10-Dienoyl Coenzyme A → FADH2 + Trans,Cis,Cis-2,7,10-Hexadecatrienoyl Coenzyme A  (mitochondrion)
   Genes: ACADL or ACOX1
   Evidence: PMID 10407780, 11356167, 8973539

223. Enoyl Coenzyme A Hydratase, EC 4.2.1.17
   H2O + Trans,Cis,Cis-2,7,10-Hexadecatrienoyl Coenzyme A → (3S)-3-Hydroxy-Cis,Cis-Palmito-7,10-Dienoyl Coenzyme A  (mitochondrion)
   Genes: ECHS1 or HADHA or EHHADH or HADHB
   Evidence: PMID 10407780, 7775433, 7923814, 9568246, 9920399

224. 3-Hydroxyacyl Coenzyme A Dehydrogenase, EC 1.1.1.35
   NAD+ + (3S)-3-Hydroxy-Cis,Cis-Palmito-7,10-Dienoyl Coenzyme A → H+ + NADH + 3-Oxo-Cis,Cis-7,10-Hexadecadienoyl Coenzyme A  (mitochondrion)
   Genes: HSD17B4 or EHHADH or HADH or HSD17B10
   Evidence: PMID 10407780, 7775433

225. Acetyl Coenzyme A C-Acyltransferase, EC 2.3.1.16
   CoA + 3-Oxo-Cis,Cis-7,10-Hexadecadienoyl Coenzyme A → Acetyl Coenzyme A + Cis,Cis-Myristo-5,8-Dienoyl Coenzyme A  (mitochondrion)
   Genes: ACAA2 or HADHB or HADHA
   Evidence: PMID 10407780, 7775433, 7923814, 9568246, 9920399

226. RE1518M, EC 1.3.99.13
   FAD + Cis,Cis-Myristo-5,8-Dienoyl Coenzyme A ⇌ FADH2 + Trans-2-Cis,Cis-5,8-Tetradecatrienoyl Coenzyme A  (mitochondrion)
   Genes: ACADL or ACOX1
   Evidence: PMID 10407780, 11356167, 8973539

227. Enoyl Coenzyme A Hydratase, EC 4.2.1.17
   H2O + Trans-2-Cis,Cis-5,8-Tetradecatrienoyl Coenzyme A ⇌ 3(S)-Hydroxy-5Z,8Z-Tetradecadienoyl Coenzyme A  (mitochondrion)
   Genes: ECHS1 or HADHA or EHHADH or HADHB
   Evidence: PMID 10407780, 7923814, 9568246, 9920399

228. 3-Hydroxyacyl Coenzyme A Dehydrogenase, EC 1.1.1.35
   NAD+ + 3(S)-Hydroxy-5Z,8Z-Tetradecadienoyl Coenzyme A ⇌ H+ + NADH + 3-Oxo-Cis,Cis-5,8-Tetradecadienoyl Coenzyme A  (mitochondrion)
   Genes: HSD17B4 or EHHADH or HADH or HSD17B10
   Evidence: PMID 11451959

229. Dodecenoyl Coenzyme A Isomerase, EC 5.3.3.8
   Trans-2-Cis,Cis-5,8-Tetradecatrienoyl Coenzyme A → (3E,5Z,8Z)-Tetradecatrienoyl Coenzyme A  (mitochondrion)
   Genes: ECI1 or ECI2 or EHHADH
   Evidence: PMID 10407780, 7775433

230. RE3000M, EC 2.3.1.16
   (3E,5Z,8Z)-Tetradecatrienoyl Coenzyme A → Trans-2-Cis,Cis-4,8-Tetradecatrienoyl Coenzyme A  (mitochondrion)
   Genes: ECH1
   Evidence: PMID 10407780, 7775433

231. 2,4-Dienoyl Coenzyme A Reductase (NADPH), EC 1.3.1.34
   H+ + NADPH + Trans-2-Cis,Cis-4,8-Tetradecatrienoyl Coenzyme A → NADP+ + Trans-3-Cis-8-Tetradecadienoyl Coenzyme A  (mitochondrion)
   Genes: DECR1
   Evidence: PMID 10407780, 7775433

232. Dodecenoyl Coenzyme A Isomerase, EC 5.3.3.8
   Trans-3-Cis-8-Tetradecadienoyl Coenzyme A → Trans-2-Cis-8-Tetradecadienoyl Coenzyme A  (mitochondrion)
   Genes: ECI1 or ECI2 or EHHADH
   Evidence: PMID 10407780, 7775433

233. Enoyl Coenzyme A Hydratase, EC 4.2.1.17
   H2O + Trans-2-Cis-8-Tetradecadienoyl Coenzyme A → (3S)-3-Hydroxy-Cis-8-Tetradecenoyl Coenzyme A  (mitochondrion)
   Genes: ECHS1 or HADHA or EHHADH or HADHB
   Evidence: PMID 10407780, 7775433

234. 3-Hydroxyacyl Coenzyme A Dehydrogenase, EC 1.1.1.35
   NAD+ + (3S)-3-Hydroxy-Cis-8-Tetradecenoyl Coenzyme A → H+ + NADH + 3-Oxo-Cis-8-Tetradecenoyl Coenzyme A  (mitochondrion)
   Genes: HSD17B4 or EHHADH or HADH or HSD17B10
   Evidence: PMID 10407780, 7775433

235. Acetyl Coenzyme A C-Acyltransferase, EC 2.3.1.16
   CoA + 3-Oxo-Cis-8-Tetradecenoyl Coenzyme A → Acetyl Coenzyme A + Cis-6-Dodecenoyl Coenzyme A  (mitochondrion)
   Genes: ACAA2 or HADHB or HADHA
   Evidence: PMID 10407780, 7775433

236. Acyl Coenzyme A Oxidase, EC 1.3.3.6
   Oxygen + Cis-6-Dodecenoyl Coenzyme A → Hydrogen Peroxide + Trans,Cis-Lauro-2,6-Dienoyl Coenzyme A  (mitochondrion)
   Genes: ACOX1
   Evidence: PMID 11356164, 7775433

237. Acyl Coenzyme A Oxidase, EC 1.3.3.6
   Oxygen + Cis,Cis-Myristo-5,8-Dienoyl Coenzyme A → Hydrogen Peroxide + Trans-2-Cis,Cis-5,8-Tetradecatrienoyl Coenzyme A  (mitochondrion)
   Genes: ACOX1
   Evidence: PMID 10407780, 7775433

238. Fatty Acid Beta Oxidation (C18:2->C16:2), Mitochondrial
   H2O + NAD+ + CoA + FAD + Linoleic Coenzyme A → H+ + NADH + Acetyl Coenzyme A + FADH2 + 7,10-Hexadecadienoyl Coenzyme A  (mitochondrion)
   Genes: ACADVL and HADHA and HADHB
   Note: "the dehydrogenase action can also be catalyzed by ACAD9 gene(Biochemical and Biophysical Research Communications,Volume 297, Issue 4, 4 October 2002, Pages 1033-1042)."

239. Fatty Acid Beta Oxidation (C16:2->C14:2), Mitochondrial
   H2O + NAD+ + CoA + FAD + 7,10-Hexadecadienoyl Coenzyme A → H+ + NADH + Acetyl Coenzyme A + FADH2 + 5,8-Tetradecadienoyl Coenzyme A  (mitochondrion)
   Genes: ACADVL and HADHA and HADHB
   Evidence: PMID 20195903, 20490924

240. Fatty Acid Beta Oxidation (C18:2->C18:2Oh), Mitochondrial
   H2O + FAD + Linoleic Coenzyme A → FADH2 + 3-Hydroxyoctadecadienoyl Coenzyme A  (mitochondrion)
   Genes: ACADVL and HADHA
   Evidence: PMID 9510849

241. Transport of 3-Hydroxyoctadecadienoyl Coenzyme A from Mitochondria into Cytosol
   3-Hydroxyoctadecadienoyl Coenzyme A [mitochondrion] → 3-Hydroxyoctadecadienoyl Coenzyme A [cytosol]
   Genes: DBI
   Evidence: PMID 20511713, 11859412, 16908521, 8001684
   Note: acyl coA binding protein is localized in cytosol, nucelus, golgi, E.R., mitochondrial inter memebrane space. In mitochondria its released when the integrity of the organelle is compromised. It has wide role in lipid metabolism, also acts as a coA transporter between different cellular compartments. can transport accumulated acyl coAs from cutosol into mitochondria for beta oxidation or into cytosol for either transport into other compartemnts or for elliciting signalling cascades.

242. Production of 3-Hydroxyoctadecadienoylcarnitine
   L-Carnitine + 3-Hydroxyoctadecadienoyl Coenzyme A → CoA + 3-Hydroxyoctadecadienoylcarnitine  (cytosol)
   Genes: CPT1A or CPT1B or CPT1C

243. Transport of 3-Hydroxyoctadecadienoyl Carnitine into Extra Cellular Space
   3-Hydroxyoctadecadienoylcarnitine [cytosol] → 3-Hydroxyoctadecadienoylcarnitine [extracellular space]
   Note: detected in FAO disorders

244. Carnitine O-Palmitoyltransferase, EC 2.3.1.21
   L-Carnitine + Alpha-Linolenoyl Coenzyme A ⇌ CoA + Alpha-Linolenyl Carnitine  (cytosol)
   Genes: CPT1B or CPT1B or CPT1B or CPT1C or CPT1A or CPT1B

245. Transport into the Mitochondria (Carnitine)
   Alpha-Linolenyl Carnitine [cytosol] ⇌ Alpha-Linolenyl Carnitine [mitochondrion]
   Genes: SLC25A20

246. Carnitine O-Palmitoyltransferase, EC 2.3.1.21
   L-Carnitine + Gamma-Linolenoyl Coenzyme A ⇌ CoA + Gamma-Linolenoylcarnitine  (cytosol)
   Genes: CPT1B or CPT1B or CPT1B or CPT1C or CPT1A or CPT1B

247. Transport into the Mitochondria (Carnitine)
   Gamma-Linolenoylcarnitine [cytosol] ⇌ Gamma-Linolenoylcarnitine [mitochondrion]
   Genes: SLC25A20

248. Carnitine Fatty-Acyl Transferase, EC 2.3.1.21
   L-Carnitine + Pentadecanoyl Coenzyme A ⇌ CoA + Pentadecanoylcarnitine  (cytosol)
   Genes: CPT1B or CPT1B or CPT1B or CPT1A or CPT1C or CPT1B
   Evidence: PMID 1988962

249. Pentadecanoate Transport into the Mitochondria
   Pentadecanoylcarnitine [cytosol] ⇌ Pentadecanoylcarnitine [mitochondrion]
   Genes: SLC25A20
   Evidence: PMID 14598172

250. Carnitine Fatty-Acyl Transferase, EC 2.3.1.21
   L-Carnitine + R Total 3 Coenzyme A → CoA + R Total 3 Carnitine  (cytosol)
   Genes: CPT1B or CPT1B or CPT1B or CPT1A or CPT1C or CPT1B
   Evidence: PMID 1988962

251. R Group Transport into the Mitochondria
   R Total 3 Carnitine [cytosol] → R Total 3 Carnitine [mitochondrion]
   Genes: SLC25A20
   Evidence: PMID 14598172

252. R Group Transport into the Mitochondria, EC 5.1.3.1
   CoA + R Total 3 Carnitine → L-Carnitine + R Total 3 Coenzyme A  (mitochondrion)
   Genes: CPT2
   Evidence: PMID 11274214, 1528846, 1988962

253. Carnitine O-Palmitoyltransferase, EC 2.3.1.21
   L-Carnitine + Stearidonoyl Coenzyme A ⇌ CoA + 6Z,9Z,12Z,15Z-Octadecatetraenoylcarnitine  (cytosol)
   Genes: CPT1B or CPT1B or CPT1B or CPT1C or CPT1A or CPT1B

254. Transport into the Mitochondria (Carnitine)
   6Z,9Z,12Z,15Z-Octadecatetraenoylcarnitine [cytosol] ⇌ 6Z,9Z,12Z,15Z-Octadecatetraenoylcarnitine [mitochondrion]
   Genes: SLC25A20

255. Carnitine O-Palmitoyltransferase, EC 2.3.1.21
   L-Carnitine + (9Z,12Z,15Z,18Z,21Z)-Tetracosapentaenoyl Coenzyme A ⇌ CoA + 9Z,12Z,15Z,18Z,21Z-Tetracosapentaenoylcarnitine  (cytosol)
   Genes: CPT1B or CPT1B or CPT1B or CPT1C or CPT1A or CPT1B

256. Transport into the Mitochondria (Carnitine)
   9Z,12Z,15Z,18Z,21Z-Tetracosapentaenoylcarnitine [cytosol] ⇌ 9Z,12Z,15Z,18Z,21Z-Tetracosapentaenoylcarnitine [mitochondrion]
   Genes: SLC25A20

257. Carnitine O-Palmitoyltransferase, EC 2.3.1.21
   L-Carnitine + Tetracosa-6,9,12,15,18-All-Cis-Pentaenoyl Coenzyme A ⇌ CoA + 6Z,9Z,12Z,15Z,18Z-Tetracosapentaenoylcarnitine  (cytosol)
   Genes: CPT1B or CPT1B or CPT1B or CPT1C or CPT1A or CPT1B

258. Transport into the Mitochondria (Carnitine)
   6Z,9Z,12Z,15Z,18Z-Tetracosapentaenoylcarnitine [cytosol] ⇌ 6Z,9Z,12Z,15Z,18Z-Tetracosapentaenoylcarnitine [mitochondrion]
   Genes: SLC25A20

259. Carnitine O-Palmitoyltransferase, EC 2.3.1.21
   L-Carnitine + (9Z,12Z,15Z,18Z)-Tetracosatetraenoyl Coenzyme A ⇌ CoA + 9Z,12Z,15Z,18Z-Tetracosatetraenoylcarnitine  (cytosol)
   Genes: CPT1B or CPT1B or CPT1B or CPT1C or CPT1A or CPT1B

260. Transport into the Mitochondria (Carnitine)
   9Z,12Z,15Z,18Z-Tetracosatetraenoylcarnitine [cytosol] ⇌ 9Z,12Z,15Z,18Z-Tetracosatetraenoylcarnitine [mitochondrion]
   Genes: SLC25A20

261. Carnitine O-Palmitoyltransferase, EC 2.3.1.21
   L-Carnitine + Eicosa-5,8,11,14,17-All-Cis-Pentaenoyl Coenzyme A ⇌ CoA + 5Z,8Z,11Z,14Z,17Z-Eicosapentaenoylcarnitine  (cytosol)
   Genes: CPT1B or CPT1B or CPT1B or CPT1C or CPT1A or CPT1B

262. Transport into the Mitochondria (Carnitine)
   5Z,8Z,11Z,14Z,17Z-Eicosapentaenoylcarnitine [cytosol] ⇌ 5Z,8Z,11Z,14Z,17Z-Eicosapentaenoylcarnitine [mitochondrion]
   Genes: SLC25A20

263. Palmitoyl Coenzyme A:L-Carnitine O-Palmitoyltransferase, EC 2.3.1.21
   H+ + L-Carnitine + Malonyl Coenzyme A ⇌ CoA + Malonyl-Carnitin  (cytosol)
   Genes: CPT1A and CPT2
   Evidence: PMID 1735445, 1988962, 2355017, 6361812, 7892212

264. Production of Decanoylcarnitine
   L-Carnitine + Decanoyl Coenzyme A (N-C10:0 Coenzyme A) → CoA + Decanoyl Carnitine  (cytosol)
   Genes: CPT1A or CPT1B or CPT1C
   Evidence: PMID 18767270, 18075239

265. Transport of Decanoyl Carnitine into Extra Cellular Space
   Decanoyl Carnitine [cytosol] → Decanoyl Carnitine [extracellular space]
   Note: elevated in MCAD

266. Production of Decenoylcarnitine
   L-Carnitine + Decenoyl Coenzyme A → CoA + Decenoyl Carnitine  (cytosol)
   Genes: CPT1A or CPT1B or CPT1C
   Evidence: PMID 7551818

267. Transport of Decenoyl Carnitine into Extra Cellular Space
   Decenoyl Carnitine [cytosol] → Decenoyl Carnitine [extracellular space]
   Note: elevated in MCAD

268. Production of Decadienoylcarnitine
   L-Carnitine + Decadienoyl Coenzyme A → CoA + Decadienoyl Carnitine  (cytosol)
   Genes: CPT1A or CPT1B or CPT1C
   Evidence: PMID 19578400

269. Transport of Decadienoyl Carnitine into the Extra Cellular Space
   Decadienoyl Carnitine [cytosol] → Decadienoyl Carnitine [extracellular space]
   Evidence: PMID 21215187
   Note: blood levels measured for evaluating carnitine nutritional status and  fatty acid and organic acid disorders

270. Production of Sebacoylcarnitine
   L-Carnitine + Sebacoyl Coenzyme A → CoA + Sebacoyl Carnitine  (cytosol)
   Genes: CPT1A or CPT1B or CPT1C
   Evidence: PMID 20173117

271. Transport of Sebacoyl Carnitine into Cytosol
   Sebacoyl Carnitine [peroxisome] ⇌ Sebacoyl Carnitine [cytosol]
   Genes: SLC25A20
   Note: acyl carnitines transported by CACT.

272. Transport of Sebacoyl Carnitine into Extra Cellular Space
   Sebacoyl Carnitine [cytosol] → Sebacoyl Carnitine [extracellular space]
   Evidence: PMID 6959231, 3119938
   Note: elevated levels in urine in case of dicarboxylic aciduria

273. Production of 3-Ohdecanoylcarnitinec
   L-Carnitine + (S)-3-Hydroxydecanoyl Coenzyme A → CoA + 3-Hydroxydecanoylcarnitine  (cytosol)
   Genes: CPT1A or CPT1B or CPT1C

274. Transport of 3-Hydroxydecanoyl Carnitine into Extra Cellular Space
   3-Hydroxydecanoylcarnitine [cytosol] → 3-Hydroxydecanoylcarnitine [extracellular space]
   Note: increased amounts in MCKAT and SCAD.

275. Production of Dodecanoylcarnitine
   L-Carnitine + Lauroyl Coenzyme A → CoA + Lauroyl Carnitine  (cytosol)
   Genes: CPT1A or CPT1B or CPT1C
   Evidence: PMID 12828998, 9498103, 3955080

276. Transport of Lauroyl Carnitine into Extra Cellular Space
   Lauroyl Carnitine [cytosol] → Lauroyl Carnitine [extracellular space]
   Evidence: PMID 12828998, 9498103
   Note: biomarker for VLCAD is C14:1/C12 ratio in blood. Mitochondrial origin has been assumed. Abnormal concentration in multiple acyl coa dehydrogenase deficiency, carnitine uptake defect and glutaric aciduria-2.

277. Production of Dodecenoylcarnitine
   L-Carnitine + Trans-Dodec-2-Enoyl Coenzyme A → CoA + Dodecenoyl Carnitine  (cytosol)
   Genes: CPT1A or CPT1B or CPT1C
   Evidence: PMID 18678604

278. Transport of Dodecenoyl Carnitine into Extra Cellular Space
   Dodecenoyl Carnitine [cytosol] → Dodecenoyl Carnitine [extracellular space]
   Note: abnormal in carnitine uptake defect.

279. Production of 3-Ohdodecanoylcarnitinec
   L-Carnitine + (S)-3-Hydroxydodecanoyl Coenzyme A → CoA + 3-Hydroxydodecanoylcarnitine  (cytosol)
   Genes: CPT1A or CPT1B or CPT1C

280. Transport of 3-Hydroxydodecanoyl Carnitine into Extra Cellular Space
   3-Hydroxydodecanoylcarnitine [cytosol] → 3-Hydroxydodecanoylcarnitine [extracellular space]
   Note: increased amounts of C12OH in mouse brain in LCHAD.

281. Production of Myristoylcarnitine
   L-Carnitine + Myristoyl Coenzyme A ⇌ CoA + Tetradecenoylcarnitine(5)  (cytosol)
   Genes: CPT1A or CPT1B or CPT1C
   Evidence: PMID 19137688, 15653102, 12403251

282. Transport into the Mitochondria (Carnitine)
   Tetradecenoylcarnitine(5) [cytosol] ⇌ Tetradecenoylcarnitine(5) [mitochondrion]
   Genes: SLC25A20

283. Transport of Myristoyl Carnitine into Extra Cellular Space
   Tetradecenoylcarnitine(5) [cytosol] → Tetradecenoylcarnitine(5) [extracellular space]
   Note: elevated in VLCAD

Subsystem: Fatty acid oxidation